AGORA2 Salmonella enterica subsp enterica serovar Heidelberg str B182: Nucleotide sugar metabolism
Organism: Salmonella enterica subsp enterica serovar Heidelberg str B182
5 reactions and 13 genes.

1. GTP:alpha-D-glucose-1-phosphate guanylyltransferase (AGPGT)
   D-Glucose 1-phosphate + GTP + proton -> GDP-glucose + Diphosphate  (cytosol)
   Genes: SU5_RS08650 or WP_000011576.1

2. CDP-3,6-dideoxy-D-glucose 2-epimerase (DDOGE)
   CDP-3,6-dideoxy-D-glucose <-> CDP-3,6-dideoxy-D-mannose  (cytosol)
   Genes: SU5_RS00220 or WP_000866685.1

3. ADP:glucose-1-phosphate adenylyltransferase (G1PAT)
   ADP + D-Glucose 1-phosphate + proton <-> ADP alpha-D-glucoside(2-) + hydrogenphosphate  (cytosol)
   Genes: WP_001092252.1

4. Glucose-1-Phosphate Thymidylyltransferase (G1PTT), EC 2.7.7.24
   dTTP + D-Glucose 1-phosphate + proton -> dTDP-glucose(2-) + Diphosphate  (cytosol)
   Genes: WP_000676080.1 or SU5_RS14330 or WP_000857529.1 or SU5_RS00235
   MetaNetX MNXR69063

5. DTDPglucose 4, 6-Dehydratase (TDPGDH), EC 4.2.1.46
   dTDP-glucose(2-) -> dTDP-4-dehydro-6-deoxy-alpha-D-glucose(2-) + Water  (cytosol)
   Genes: WP_000697840.1 or WP_000822143.1 or SU5_RS14340 or SU5_RS00230
   MetaNetX MNXR5009